A KEGG organism pathway
Organism: Empedobacter stercoris (Prokaryotes > Bacteria > Bacteroidota > Empedobacter) (part 1 of 2)
Genes are placed on KEGG's reference pathway by orthology. The organism may not use every step.

Reaction sequence 1
Step 1: L-Aspartate <=> 4-Phospho-L-aspartate. ATP + L-Aspartate <=> ADP + 4-Phospho-L-aspartate (R00480, EC 2.7.2.4). Catalysed by aspartate kinase: HNV03_11395.
Step 2: 4-Phospho-L-aspartate <=> L-Aspartate 4-semialdehyde. L-Aspartate 4-semialdehyde + Orthophosphate + NADP+ <=> 4-Phospho-L-aspartate + NADPH + H+ (R02291, EC 1.2.1.11). Catalysed by aspartate-semialdehyde dehydrogenase: HNV03_11765.
Step 3: L-Aspartate 4-semialdehyde <=> (2S,4S)-4-Hydroxy-2,3,4,5-tetrahydrodipicolinate. L-Aspartate 4-semialdehyde + Pyruvate <=> (2S,4S)-4-Hydroxy-2,3,4,5-tetrahydrodipicolinate + H2O (R10147, EC 4.3.3.7). Catalysed by 4-hydroxy-tetrahydrodipicolinate synthase: HNV03_05325.
Step 4: (2S,4S)-4-Hydroxy-2,3,4,5-tetrahydrodipicolinate <=> 2,3,4,5-Tetrahydrodipicolinate. 2,3,4,5-Tetrahydrodipicolinate + NAD+ + H2O <=> (2S,4S)-4-Hydroxy-2,3,4,5-tetrahydrodipicolinate + NADH + H+ (R04198, EC 1.17.1.8). Catalysed by 4-hydroxy-tetrahydrodipicolinate reductase: dapB (HNV03_04640). Alternatively: 2,3,4,5-Tetrahydrodipicolinate + NADP+ + H2O <=> (2S,4S)-4-Hydroxy-2,3,4,5-tetrahydrodipicolinate + NADPH + H+ (R04199, EC 1.17.1.8). Catalysed by 4-hydroxy-tetrahydrodipicolinate reductase: dapB.
Step 5: 2,3,4,5-Tetrahydrodipicolinate <=> LL-2,6-Diaminoheptanedioate. LL-2,6-Diaminoheptanedioate + 2-Oxoglutarate <=> 2,3,4,5-Tetrahydrodipicolinate + L-Glutamate + H2O (R07613, EC 2.6.1.83). Catalysed by LL-diaminopimelate aminotransferase: HNV03_12720.
Step 6: LL-2,6-Diaminoheptanedioate <=> meso-2,6-Diaminoheptanedioate (R02735, EC 5.1.1.7). Catalysed by diaminopimelate epimerase: HNV03_00180.
Step 7: meso-2,6-Diaminoheptanedioate <=> L-Lysine. meso-2,6-Diaminoheptanedioate <=> L-Lysine + CO2 (R00451, EC 4.1.1.20). Catalysed by diaminopimelate decarboxylase: lysA (HNV03_01525).

Reaction sequence 2
Step 1: Chorismate <=> Anthranilate. Chorismate + Ammonia <=> Anthranilate + Pyruvate + H2O (R00985, EC 4.1.3.27). Catalysed by anthranilate synthase component I: HNV03_10630; anthranilate synthase component II: HNV03_10635. Alternatively: Chorismate + L-Glutamine <=> Anthranilate + Pyruvate + L-Glutamate (R00986, EC 4.1.3.27). Catalysed by anthranilate synthase component I: HNV03_10630; anthranilate synthase component II: HNV03_10635.
Step 2: Anthranilate <=> N-(5-Phospho-D-ribosyl)anthranilate. N-(5-Phospho-D-ribosyl)anthranilate + Diphosphate <=> Anthranilate + 5-Phospho-alpha-D-ribose 1-diphosphate (R01073, EC 2.4.2.18). Catalysed by anthranilate phosphoribosyltransferase: trpD (HNV03_10640).
Step 3: N-(5-Phospho-D-ribosyl)anthranilate <=> 1-(2-Carboxyphenylamino)-1-deoxy-D-ribulose 5-phosphate (R03509, EC 5.3.1.24). Catalysed by phosphoribosylanthranilate isomerase: HNV03_10650.
Step 4: 1-(2-Carboxyphenylamino)-1-deoxy-D-ribulose 5-phosphate <=> Indoleglycerol phosphate. 1-(2-Carboxyphenylamino)-1-deoxy-D-ribulose 5-phosphate <=> Indoleglycerol phosphate + CO2 + H2O (R03508, EC 4.1.1.48). Catalysed by indole-3-glycerol phosphate synthase: trpC (HNV03_10645).
Step 5: Indoleglycerol phosphate <=> L-Tryptophan. L-Serine + Indoleglycerol phosphate <=> L-Tryptophan + D-Glyceraldehyde 3-phosphate + H2O (R02722, EC 4.2.1.20). Catalysed by tryptophan synthase alpha chain: HNV03_10485; tryptophan synthase beta chain: trpB (HNV03_10655).

Reaction sequence 3
Step 1: L-Valine <=> 3-Methyl-2-oxobutanoic acid. L-Valine + 2-Oxoglutarate <=> 3-Methyl-2-oxobutanoic acid + L-Glutamate (R01214, EC 2.6.1.42). Catalysed by branched-chain amino acid aminotransferase: HNV03_05940, HNV03_09235.
Step 2: 3-Methyl-2-oxobutanoic acid <=> 2-Dehydropantoate. 5,10-Methylenetetrahydrofolate + 3-Methyl-2-oxobutanoic acid + H2O <=> Tetrahydrofolate + 2-Dehydropantoate (R01226, EC 2.1.2.11). Catalysed by 3-methyl-2-oxobutanoate hydroxymethyltransferase: panB (HNV03_00240).
Step 3: 2-Dehydropantoate <=> (R)-Pantoate. (R)-Pantoate + NADP+ <=> 2-Dehydropantoate + NADPH + H+ (R02472, EC 1.1.1.169). Catalysed by 2-dehydropantoate 2-reductase: HNV03_10685.
Step 4: New starting compound: L-Aspartate <=> beta-Alanine. L-Aspartate <=> beta-Alanine + CO2 (R00489, EC 4.1.1.11). Catalysed by aspartate 1-decarboxylase: HNV03_12095.
Step 5: (R)-Pantoate + beta-Alanine <=> Pantothenate. ATP + (R)-Pantoate + beta-Alanine <=> AMP + Diphosphate + Pantothenate (R02473, EC 6.3.2.1). Catalysed by pantoate--beta-alanine ligase: HNV03_12100.

Reaction sequence 4
Step 1: 3-Methyl-2-oxobutanoic acid + Acetyl-CoA <=> alpha-Isopropylmalate. alpha-Isopropylmalate + CoA <=> Acetyl-CoA + 3-Methyl-2-oxobutanoic acid + H2O (R01213, EC 2.3.3.13). Catalysed by 2-isopropylmalate synthase: HNV03_00910.
Step 2: alpha-Isopropylmalate <=> (2R,3S)-3-Isopropylmalate. alpha-Isopropylmalate <=> 2-Isopropylmaleate + H2O (R03968, EC 4.2.1.33). Catalysed by 3-isopropylmalate/(R)-2-methylmalate dehydratase large subunit: leuC (HNV03_00915); 3-isopropylmalate/(R)-2-methylmalate dehydratase small subunit: leuD (HNV03_00920). Then: (2R,3S)-3-Isopropylmalate <=> 2-Isopropylmaleate + H2O (R04001, EC 4.2.1.33). Catalysed by 3-isopropylmalate/(R)-2-methylmalate dehydratase large subunit: leuC; 3-isopropylmalate/(R)-2-methylmalate dehydratase small subunit: leuD.
Step 3: (2R,3S)-3-Isopropylmalate => 4-Methyl-2-oxopentanoate. (2R,3S)-3-Isopropylmalate + NAD+ <=> (2S)-2-Isopropyl-3-oxosuccinate + NADH + H+ (R04426, EC 1.1.1.85). Catalysed by 3-isopropylmalate dehydrogenase: leuB (HNV03_00925). Then: 4-Methyl-2-oxopentanoate + CO2 <=> (2S)-2-Isopropyl-3-oxosuccinate (R01652). Non-enzymatic.

Reaction sequence 5
Step 1: D-Glucose 1-phosphate <=> dTDP-glucose. dTTP + D-Glucose 1-phosphate <=> Diphosphate + dTDP-glucose (R02328, EC 2.7.7.24). Catalysed by glucose-1-phosphate thymidylyltransferase: HNV03_11060, rfbA (HNV03_12215).
Step 2: dTDP-glucose <=> dTDP-4-oxo-6-deoxy-D-glucose. dTDP-glucose <=> dTDP-4-oxo-6-deoxy-D-glucose + H2O (R06513, EC 4.2.1.46). Catalysed by dTDP-glucose 4,6-dehydratase: rfbB (HNV03_00250).
Step 3: dTDP-4-oxo-6-deoxy-D-glucose <=> dTDP-4-dehydro-beta-L-rhamnose (R06514, EC 5.1.3.13). Catalysed by dTDP-4-dehydrorhamnose 3,5-epimerase: rfbC (HNV03_12205).
Step 4: dTDP-4-dehydro-beta-L-rhamnose <=> dTDP-L-rhamnose. dTDP-L-rhamnose + NADP+ <=> dTDP-4-dehydro-beta-L-rhamnose + NADPH + H+ (R02777, EC 1.1.1.133). Catalysed by dTDP-4-dehydrorhamnose reductase: rfbD (HNV03_11635).

Reaction sequence 6
Step 1: Dimethylallyl diphosphate + Isopentenyl diphosphate <=> Geranyl diphosphate. Dimethylallyl diphosphate + Isopentenyl diphosphate <=> Diphosphate + Geranyl diphosphate (R01658, EC 2.5.1.1). Catalysed by geranylgeranyl diphosphate synthase, type II: HNV03_06120.
Step 2: Geranyl diphosphate + Isopentenyl diphosphate <=> trans,trans-Farnesyl diphosphate. Geranyl diphosphate + Isopentenyl diphosphate <=> Diphosphate + trans,trans-Farnesyl diphosphate (R02003, EC 2.5.1.10). Catalysed by geranylgeranyl diphosphate synthase, type II: HNV03_06120.
Step 3: trans,trans-Farnesyl diphosphate + Isopentenyl diphosphate <=> Geranylgeranyl diphosphate. trans,trans-Farnesyl diphosphate + Isopentenyl diphosphate <=> Diphosphate + Geranylgeranyl diphosphate (R02061, EC 2.5.1.29). Catalysed by geranylgeranyl diphosphate synthase, type II: HNV03_06120.

Reaction sequence 7
Step 1: L-Serine <=> O-Acetyl-L-serine. L-Serine + Acetyl-CoA <=> O-Acetyl-L-serine + CoA (R00586, EC 2.3.1.30). Catalysed by serine O-acetyltransferase: HNV03_12660.
Step 2: O-Acetyl-L-serine + Hydrogen sulfide <=> L-Cysteine. O-Acetyl-L-serine + Hydrogen sulfide <=> L-Cysteine + Acetate (R00897, EC 2.5.1.47). Catalysed by cysteine synthase: cysK (HNV03_12655).

Reaction sequence 8 (genes listed for only part of it)
Step 1: L-Glutamate <=> L-Glutamyl-tRNA(Glu). Reaction R05578. No gene is listed for this step.
Step 2: L-Glutamyl-tRNA(Glu) <=> (S)-4-Amino-5-oxopentanoate. L-Glutamyl-tRNA(Glu) + NADPH + H+ <=> (S)-4-Amino-5-oxopentanoate + tRNA(Glu) + NADP+ (R04109, EC 1.2.1.70). Catalysed by glutamyl-tRNA reductase: hemA (HNV03_07965).
Step 3: (S)-4-Amino-5-oxopentanoate <=> 5-Aminolevulinate. 5-Aminolevulinate <=> (S)-4-Amino-5-oxopentanoate (R02272, EC 5.4.3.8). Catalysed by glutamate-1-semialdehyde 2,1-aminomutase: hemL (HNV03_05205).
Step 4: 5-Aminolevulinate <=> Porphobilinogen. 2 5-Aminolevulinate <=> Porphobilinogen + 2 H2O (R00036, EC 4.2.1.24). Catalysed by porphobilinogen synthase: hemB (HNV03_05175).
Step 5: Porphobilinogen <=> Hydroxymethylbilane. 4 Porphobilinogen + H2O <=> Hydroxymethylbilane + 4 Ammonia (R00084, EC 2.5.1.61). Catalysed by hydroxymethylbilane synthase: hemC (HNV03_07970).
Step 6: Hydroxymethylbilane <=> Uroporphyrinogen III. Hydroxymethylbilane <=> Uroporphyrinogen III + H2O (R03165, EC 4.2.1.75). Catalysed by uroporphyrinogen-III synthase: HNV03_07975, HNV03_10840.
Step 7: Uroporphyrinogen III <=> Coproporphyrinogen III. Uroporphyrinogen III <=> Coproporphyrinogen III + 4 CO2 (R03197, EC 4.1.1.37). Catalysed by uroporphyrinogen decarboxylase: hemE (HNV03_07980).
Step 8: Coproporphyrinogen III <=> Protoporphyrinogen IX. Coproporphyrinogen III + Oxygen <=> Protoporphyrinogen IX + 2 CO2 + 2 H2O (R03220, EC 1.3.3.3). Catalysed by coproporphyrinogen III oxidase: hemF (HNV03_02465). Alternatively: Coproporphyrinogen III + 2 S-Adenosyl-L-methionine <=> Protoporphyrinogen IX + 2 CO2 + 2 L-Methionine + 2 5'-Deoxyadenosine (R06895, EC 1.3.98.3). Catalysed by oxygen-independent coproporphyrinogen III oxidase: hemN (HNV03_08740).
Step 9: Protoporphyrinogen IX => Protoporphyrin. Protoporphyrinogen IX + 3 Acceptor <=> Protoporphyrin + 3 Reduced acceptor (R12605, EC 1.3.99.-). Catalysed by protoporphyrinogen IX oxidase: HNV03_00795.
Step 10: Protoporphyrin <=> Heme. Protoporphyrin + Fe2+ <=> Heme + 2 H+ (R00310, EC 4.98.1.1). Catalysed by protoporphyrin/coproporphyrin ferrochelatase: hemH (HNV03_08005).

Reaction sequence 9 (genes listed for only part of it)
Step 1: GTP <=> 2,5-Diamino-6-(5-phospho-D-ribosylamino)pyrimidin-4(3H)-one. GTP + 4 H2O <=> Formate + 2,5-Diamino-6-(5-phospho-D-ribosylamino)pyrimidin-4(3H)-one + 2 Orthophosphate (R00425, EC 3.5.4.25). Catalysed by 3,4-dihydroxy 2-butanone 4-phosphate synthase / GTP cyclohydrolase II: ribB (HNV03_09570).
Step 2: 2,5-Diamino-6-(5-phospho-D-ribosylamino)pyrimidin-4(3H)-one <=> 5-Amino-6-(5'-phosphoribosylamino)uracil. 2,5-Diamino-6-(5-phospho-D-ribosylamino)pyrimidin-4(3H)-one + H2O <=> 5-Amino-6-(5'-phosphoribosylamino)uracil + Ammonia (R03459, EC 3.5.4.26). Catalysed by diaminohydroxyphosphoribosylaminopyrimidine deaminase / 5-amino-6-(5-phosphoribosylamino)uracil reductase: ribD (HNV03_03630).
Step 3: 5-Amino-6-(5'-phosphoribosylamino)uracil <=> 5-Amino-6-(5'-phospho-D-ribitylamino)uracil. 5-Amino-6-(5'-phospho-D-ribitylamino)uracil + NADP+ <=> 5-Amino-6-(5'-phosphoribosylamino)uracil + NADPH + H+ (R03458, EC 1.1.1.193). Catalysed by diaminohydroxyphosphoribosylaminopyrimidine deaminase / 5-amino-6-(5-phosphoribosylamino)uracil reductase: ribD.
Step 4: 5-Amino-6-(5'-phospho-D-ribitylamino)uracil <=> 5-Amino-6-(1-D-ribitylamino)uracil. Reaction R07280. No gene is listed for this step.
Step 5: New starting compound: D-Ribulose 5-phosphate <=> L-3,4-Dihydroxybutan-2-one 4-phosphate. D-Ribulose 5-phosphate <=> L-3,4-Dihydroxybutan-2-one 4-phosphate + Formate (R07281, EC 4.1.99.12). Catalysed by 3,4-dihydroxy 2-butanone 4-phosphate synthase / GTP cyclohydrolase II: ribB.
Step 6: 5-Amino-6-(1-D-ribitylamino)uracil + L-3,4-Dihydroxybutan-2-one 4-phosphate <=> 6,7-Dimethyl-8-(D-ribityl)lumazine. 5-Amino-6-(1-D-ribitylamino)uracil + L-3,4-Dihydroxybutan-2-one 4-phosphate <=> 6,7-Dimethyl-8-(D-ribityl)lumazine + 2 H2O + Orthophosphate (R04457, EC 2.5.1.78). Catalysed by 6,7-dimethyl-8-ribityllumazine synthase: HNV03_13190.
Step 7: 6,7-Dimethyl-8-(D-ribityl)lumazine <=> Riboflavin. 2 6,7-Dimethyl-8-(D-ribityl)lumazine <=> Riboflavin + 5-Amino-6-(1-D-ribitylamino)uracil (R00066, EC 2.5.1.9). Catalysed by riboflavin synthase: HNV03_12120.
Step 8: Riboflavin <=> FMN. ATP + Riboflavin <=> ADP + FMN (R00549, EC 2.7.1.26). Catalysed by riboflavin kinase / FMN adenylyltransferase: HNV03_11750.
Step 9: FMN <=> FAD. ATP + FMN <=> Diphosphate + FAD (R00161, EC 2.7.7.2). Catalysed by riboflavin kinase / FMN adenylyltransferase: HNV03_11750.

Reaction sequence 10 (genes listed for only part of it)
Step 1: Chorismate <=> Isochorismate (R01717, EC 5.4.4.2). Catalysed by isochorismate synthase: HNV03_03100.
Step 2: Isochorismate <=> 2-Succinyl-5-enolpyruvyl-6-hydroxy-3-cyclohexene-1-carboxylate. Isochorismate + 2-Oxoglutarate <=> 2-Succinyl-5-enolpyruvyl-6-hydroxy-3-cyclohexene-1-carboxylate + CO2 (R08165, EC 2.2.1.9). Catalysed by 2-succinyl-5-enolpyruvyl-6-hydroxy-3-cyclohexene-1-carboxylate synthase: menD (HNV03_04100).
Step 3: 2-Succinyl-5-enolpyruvyl-6-hydroxy-3-cyclohexene-1-carboxylate <=> (1R,6R)-6-Hydroxy-2-succinylcyclohexa-2,4-diene-1-carboxylate. Reaction R08166. No gene is listed for this step.
Step 4: (1R,6R)-6-Hydroxy-2-succinylcyclohexa-2,4-diene-1-carboxylate <=> 2-Succinylbenzoate. 2-Succinylbenzoate + H2O <=> (1R,6R)-6-Hydroxy-2-succinylcyclohexa-2,4-diene-1-carboxylate (R04031, EC 4.2.1.113). Catalysed by o-succinylbenzoate synthase: HNV03_01770.
Step 5: 2-Succinylbenzoate <=> 2-Succinylbenzoyl-CoA. ATP + 2-Succinylbenzoate + CoA <=> AMP + Diphosphate + 2-Succinylbenzoyl-CoA (R04030, EC 6.2.1.26). Catalysed by o-succinylbenzoate---CoA ligase: HNV03_01780.
Step 6: 2-Succinylbenzoyl-CoA <=> 1,4-Dihydroxy-2-naphthoyl-CoA. 2-Succinylbenzoyl-CoA <=> 1,4-Dihydroxy-2-naphthoyl-CoA + H2O (R07263, EC 4.1.3.36). Catalysed by naphthoate synthase: HNV03_03105.
Step 7: 1,4-Dihydroxy-2-naphthoyl-CoA <=> 1,4-Dihydroxy-2-naphthoate. 1,4-Dihydroxy-2-naphthoyl-CoA + H2O <=> 1,4-Dihydroxy-2-naphthoate + CoA (R07262, EC 3.1.2.28). Catalysed by 1,4-dihydroxy-2-naphthoyl-CoA hydrolase: HNV03_03095.
Step 8: 1,4-Dihydroxy-2-naphthoate + all-trans-Polyprenyl diphosphate <=> Demethylmenaquinol. all-trans-Polyprenyl diphosphate + 1,4-Dihydroxy-2-naphthoate <=> Demethylmenaquinol + Diphosphate + CO2 (R10757, EC 2.5.1.74). Catalysed by 1,4-dihydroxy-2-naphthoate polyprenyltransferase: menA (HNV03_03135).
Step 9: Demethylmenaquinol <=> Menaquinol. Demethylmenaquinol + S-Adenosyl-L-methionine <=> Menaquinol + S-Adenosyl-L-homocysteine (R09736, EC 2.1.1.163). Catalysed by demethylmenaquinone methyltransferase / 2-methoxy-6-polyprenyl-1,4-benzoquinol methylase: ubiE (HNV03_07900).

Reaction sequence 11 (genes listed for only part of it)
Step 1: Phosphoenolpyruvate + D-Erythrose 4-phosphate <=> 2-Dehydro-3-deoxy-D-arabino-heptonate 7-phosphate. Reaction R01826. No gene is listed for this step.
Step 2: 2-Dehydro-3-deoxy-D-arabino-heptonate 7-phosphate <=> 3-Dehydroquinate. 2-Dehydro-3-deoxy-D-arabino-heptonate 7-phosphate <=> 3-Dehydroquinate + Orthophosphate (R03083, EC 4.2.3.4). Catalysed by 3-dehydroquinate synthase: aroB (HNV03_01700).
Step 3: 3-Dehydroquinate <=> 3-Dehydroshikimate. 3-Dehydroquinate <=> 3-Dehydroshikimate + H2O (R03084, EC 4.2.1.10). Catalysed by 3-dehydroquinate dehydratase II: HNV03_09355.
Step 4: 3-Dehydroshikimate <=> Shikimate. Reaction R02413. No gene is listed for this step.
Step 5: Shikimate <=> Shikimate 3-phosphate. ATP + Shikimate <=> ADP + Shikimate 3-phosphate (R02412, EC 2.7.1.71). Catalysed by shikimate kinase: HNV03_07845.
Step 6: Shikimate 3-phosphate <=> 5-O-(1-Carboxyvinyl)-3-phosphoshikimate. Phosphoenolpyruvate + Shikimate 3-phosphate <=> Orthophosphate + 5-O-(1-Carboxyvinyl)-3-phosphoshikimate (R03460, EC 2.5.1.19). Catalysed by 3-phosphoshikimate 1-carboxyvinyltransferase: HNV03_12675.
Step 7: 5-O-(1-Carboxyvinyl)-3-phosphoshikimate <=> Chorismate. 5-O-(1-Carboxyvinyl)-3-phosphoshikimate <=> Chorismate + Orthophosphate (R01714, EC 4.2.3.5). Catalysed by chorismate synthase: aroC (HNV03_07885).

Reaction sequence 12 (genes listed for only part of it)
Step 1: Acetyl-CoA + Oxaloacetate <=> Citrate. Citrate + CoA <=> Acetyl-CoA + H2O + Oxaloacetate (R00351, EC 2.3.3.1). Catalysed by citrate synthase: HNV03_01325.
Step 2: Citrate <=> cis-Aconitate. Citrate <=> cis-Aconitate + H2O (R01325, EC 4.2.1.3). Catalysed by aconitate hydratase 2 / 2-methylisocitrate dehydratase: HNV03_11375; aconitate hydratase A / 2-methylisocitrate dehydratase: HNV03_11370.
Step 3: cis-Aconitate <=> Isocitrate. Isocitrate <=> cis-Aconitate + H2O (R01900, EC 4.2.1.3). Catalysed by aconitate hydratase 2 / 2-methylisocitrate dehydratase: HNV03_11375; aconitate hydratase A / 2-methylisocitrate dehydratase: HNV03_11370.
Step 4: Isocitrate <=> Glyoxylate. Isocitrate <=> Succinate + Glyoxylate (R00479, EC 4.1.3.1). Catalysed by isocitrate/methylisocitrate lyase: aceA (HNV03_03930).
Step 5: Acetyl-CoA + Glyoxylate <=> (S)-Malate. (S)-Malate + CoA <=> Acetyl-CoA + H2O + Glyoxylate (R00472, EC 2.3.3.9). Catalysed by malate synthase: aceB (HNV03_03935).
Step 6: (S)-Malate <=> Oxaloacetate. Reaction R00342. No gene is listed for this step.

Reaction sequence 13 (genes listed for only part of it)
Step 1: Acetyl-CoA <=> Acetoacetyl-CoA. 2 Acetyl-CoA <=> CoA + Acetoacetyl-CoA (R00238, EC 2.3.1.16, 2.3.1.9). Catalysed by acetyl-CoA C-acetyltransferase: HNV03_02435; acetyl-CoA acyltransferase: HNV03_01115.
Step 2: Acetoacetyl-CoA + Acetyl-CoA <=> (S)-3-Hydroxy-3-methylglutaryl-CoA. (S)-3-Hydroxy-3-methylglutaryl-CoA + CoA <=> Acetyl-CoA + H2O + Acetoacetyl-CoA (R01978, EC 2.3.3.10). Catalysed by hydroxymethylglutaryl-CoA synthase: HNV03_11290.
Step 3: (S)-3-Hydroxy-3-methylglutaryl-CoA <=> (R)-Mevalonate. Reaction R02082. No gene is listed for this step.
Step 4: (R)-Mevalonate <=> (R)-5-Phosphomevalonate. ATP + (R)-Mevalonate <=> ADP + (R)-5-Phosphomevalonate (R02245, EC 2.7.1.36). Catalysed by mevalonate kinase: HNV03_11595.
Step 5: (R)-5-Phosphomevalonate <=> (R)-5-Diphosphomevalonate. Reaction R03245. No gene is listed for this step.
Step 6: (R)-5-Diphosphomevalonate <=> Isopentenyl diphosphate. ATP + (R)-5-Diphosphomevalonate <=> ADP + Orthophosphate + Isopentenyl diphosphate + CO2 (R01121, EC 4.1.1.33). Catalysed by diphosphomevalonate decarboxylase: mvaD (HNV03_10515).
Step 7: Isopentenyl diphosphate <=> Dimethylallyl diphosphate (R01123, EC 5.3.3.2). Catalysed by isopentenyl-diphosphate Delta-isomerase: idi (HNV03_08595).

Reaction sequence 14 (genes listed for only part of it)
Step 1: L-Aspartate <=> 4-Phospho-L-aspartate. Reaction R00480 (HNV03_11395), as in step 1 of reaction sequence 1.
Step 2: 4-Phospho-L-aspartate <=> L-Aspartate 4-semialdehyde. Reaction R02291 (HNV03_11765), as in step 2 of reaction sequence 1.
Step 3: L-Aspartate 4-semialdehyde <=> L-Homoserine. L-Homoserine + NAD+ <=> L-Aspartate 4-semialdehyde + NADH + H+ (R01773, EC 1.1.1.3). Catalysed by homoserine dehydrogenase: HNV03_05900. Alternatively: L-Homoserine + NADP+ <=> L-Aspartate 4-semialdehyde + NADPH + H+ (R01775, EC 1.1.1.3). Catalysed by homoserine dehydrogenase: HNV03_05900.
Step 4: L-Homoserine <=> O-Phospho-L-homoserine. Reaction R01771. No gene is listed for this step.
Step 5: O-Phospho-L-homoserine <=> L-Threonine. Reaction R01466. No gene is listed for this step.

Reaction sequence 15 (genes listed for only part of it)
Step 1: Ammonia <=> L-Glutamine. ATP + L-Glutamate + Ammonia <=> ADP + Orthophosphate + L-Glutamine (R00253, EC 6.3.1.2). Catalysed by glutamine synthetase: HNV03_01065.
Step 2: L-Glutamine <=> Carbamoyl phosphate. 2 ATP + L-Glutamine + HCO3- + H2O <=> 2 ADP + Orthophosphate + L-Glutamate + Carbamoyl phosphate (R00575, EC 6.3.5.5). Catalysed by carbamoyl-phosphate synthase large subunit: carB (HNV03_09115); carbamoyl-phosphate synthase small subunit: carA (HNV03_09120).
Step 3: Carbamoyl phosphate <=> L-Citrulline. Reaction R01398. No gene is listed for this step.
Step 4: L-Citrulline <=> N-(L-Arginino)succinate. ATP + L-Citrulline + L-Aspartate <=> AMP + Diphosphate + N-(L-Arginino)succinate (R01954, EC 6.3.4.5). Catalysed by argininosuccinate synthase: argG (HNV03_09140).
Step 5: N-(L-Arginino)succinate <=> L-Arginine. N-(L-Arginino)succinate <=> Fumarate + L-Arginine (R01086, EC 4.3.2.1). Catalysed by argininosuccinate lyase: argH (HNV03_11380).
Step 6: L-Arginine <=> CO2 + Ammonia. Reaction R13308. No gene is listed for this step.

Reaction sequence 16
Step 1: Chorismate <=> Prephenate (R01715, EC 5.4.99.5). Catalysed by chorismate mutase: HNV03_12710.
Step 2: Prephenate <=> Phenylpyruvate. Prephenate <=> Phenylpyruvate + H2O + CO2 (R01373, EC 4.2.1.51). Catalysed by prephenate dehydratase: HNV03_12725.
Step 3: Phenylpyruvate <=> L-Phenylalanine. L-Phenylalanine + 2-Oxoglutarate <=> Phenylpyruvate + L-Glutamate (R00694, EC 2.6.1.1). Catalysed by aspartate aminotransferase: HNV03_03590, HNV03_09760.

Further reactions
* 3-Oxo-OPC8-CoA <=> OPC6-CoA. OPC6-CoA + Acetyl-CoA <=> CoA + 3-Oxo-OPC8-CoA (R07891, EC 2.3.1.16). Catalysed by acetyl-CoA acyltransferase: HNV03_01115.
* 3-Oxo-OPC6-CoA <=> OPC4-CoA. OPC4-CoA + Acetyl-CoA <=> CoA + 3-Oxo-OPC6-CoA (R07895, EC 2.3.1.16). Catalysed by acetyl-CoA acyltransferase: HNV03_01115.
* 3-Oxo-OPC4-CoA <=> (+)-7-Isojasmonic acid CoA. (+)-7-Isojasmonic acid CoA + Acetyl-CoA <=> CoA + 3-Oxo-OPC4-CoA (R07899, EC 2.3.1.16). Catalysed by acetyl-CoA acyltransferase: HNV03_01115.
* (S)-3-Hydroxy-3-methylglutaryl-CoA <=> (R)-Mevalonate. (R)-Mevalonate + CoA + 2 NAD+ <=> (S)-3-Hydroxy-3-methylglutaryl-CoA + 2 NADH + 2 H+ (R02081, EC 1.1.1.88). Catalysed by hydroxymethylglutaryl-CoA reductase: HNV03_12565.
* (S)-3-Methyl-2-oxopentanoic acid <=> L-Isoleucine. L-Isoleucine + 2-Oxoglutarate <=> (S)-3-Methyl-2-oxopentanoic acid + L-Glutamate (R02199, EC 2.6.1.42). Catalysed by branched-chain amino acid aminotransferase: HNV03_05940, HNV03_09235.
* 1-(5-Phospho-D-ribosyl)-ATP <=> Phosphoribosyl-AMP. 1-(5-Phospho-D-ribosyl)-ATP + H2O <=> Phosphoribosyl-AMP + Diphosphate (R04035, EC 3.6.1.31). Catalysed by phosphoribosyl-AMP cyclohydrolase / phosphoribosyl-ATP pyrophosphohydrolase: hisE (HNV03_01370).
* Phosphoribosyl-AMP <=> 5-(5-Phospho-D-ribosylaminoformimino)-1-(5-phosphoribosyl)-imidazole-4-carboxamide. Phosphoribosyl-AMP + H2O <=> 5-(5-Phospho-D-ribosylaminoformimino)-1-(5-phosphoribosyl)-imidazole-4-carboxamide (R04037, EC 3.5.4.19). Catalysed by phosphoribosyl-AMP cyclohydrolase / phosphoribosyl-ATP pyrophosphohydrolase: hisE.
* Hydrogen peroxide <=> Oxygen. 2 Hydrogen peroxide <=> Oxygen + 2 H2O (R00009, EC 1.11.1.6). Catalysed by catalase: HNV03_04205, HNV03_04965.
* Glycine <=> L-Serine. 5,10-Methylenetetrahydrofolate + Glycine + H2O <=> Tetrahydrofolate + L-Serine (R00945, EC 2.1.2.1). Catalysed by glycine hydroxymethyltransferase: HNV03_09955.
* Hydroxypyruvate <=> D-Glycerate. D-Glycerate + NAD+ <=> Hydroxypyruvate + NADH + H+ (R01388, EC 1.1.1.81). Catalysed by glyoxylate/hydroxypyruvate reductase: HNV03_03745.
* Hydroxypyruvate <=> D-Glycerate. D-Glycerate + NADP+ <=> Hydroxypyruvate + NADPH + H+ (R01392, EC 1.1.1.79, 1.1.1.81). Catalysed by glyoxylate/hydroxypyruvate reductase: HNV03_03745.
* Glycine <=> Ammonia. Glycine + Tetrahydrofolate + NAD+ <=> 5,10-Methylenetetrahydrofolate + Ammonia + CO2 + NADH + H+ (R01221, EC 1.4.1.27). Catalysed by glycine cleavage system P protein (glycine dehydrogenase): gcvP (HNV03_01365); dihydrolipoyl dehydrogenase: lpdA (HNV03_03860), lpdA (HNV03_04460); glycine cleavage system T protein (aminomethyltransferase): gcvT (HNV03_08565); glycine cleavage system H protein: gcvH (HNV03_10210).
* 2-Methoxy-6-all-trans-polyprenyl-1,4-benzoquinol <=> 5-Methoxy-2-methyl-3-(all-trans-polyprenyl)benzene-1,4-diol. S-Adenosyl-L-methionine + 2-Methoxy-6-all-trans-polyprenyl-1,4-benzoquinol <=> S-Adenosyl-L-homocysteine + 5-Methoxy-2-methyl-3-(all-trans-polyprenyl)benzene-1,4-diol (R09737, EC 2.1.1.201). Catalysed by demethylmenaquinone methyltransferase / 2-methoxy-6-polyprenyl-1,4-benzoquinol methylase: ubiE.
* 3,4-Dihydroxy-L-phenylalanine <=> 4,5-seco-Dopa. 3,4-Dihydroxy-L-phenylalanine + Oxygen <=> 4,5-seco-Dopa (R08836, EC 1.13.11.-). Catalysed by 4,5-DOPA dioxygenase extradiol: ygiD (HNV03_05130).
* D-Fructose 6-phosphate <=> D-Mannose 6-phosphate. D-Mannose 6-phosphate <=> D-Fructose 6-phosphate (R00772, EC 5.3.1.8). Catalysed by mannose-6-phosphate isomerase: HNV03_11320.
* D-Mannose 6-phosphate <=> D-Mannose 1-phosphate (R01818, EC 5.4.2.8). Catalysed by phosphomannomutase: glmM (HNV03_00425).
* D-Mannose 1-phosphate <=> GDP-mannose. GTP + D-Mannose 1-phosphate <=> Diphosphate + GDP-mannose (R00885, EC 2.7.7.13). Catalysed by mannose-1-phosphate guanylyltransferase: HNV03_12185, HNV03_13220.
* D-Glyceraldehyde 3-phosphate + Pyruvate <=> 1-Deoxy-D-xylulose 5-phosphate. Pyruvate + D-Glyceraldehyde 3-phosphate <=> 1-Deoxy-D-xylulose 5-phosphate + CO2 (R05636, EC 2.2.1.7). Catalysed by 1-deoxy-D-xylulose-5-phosphate synthase: HNV03_10865.
* Anthraniloyl-CoA <=> 2-Methylquinolin-4-ol. Anthraniloyl-CoA + 2 Malonyl-CoA <=> 2-Methylquinolin-4-ol + 3 CO2 + 3 CoA (R12049, EC 2.3.1.-). Catalysed by acyl carrier protein: HNV03_02935, HNV03_03000, HNV03_12145.
* Indoleglycerol phosphate <=> Indole. Indoleglycerol phosphate <=> Indole + D-Glyceraldehyde 3-phosphate (R02340, EC 4.2.1.20). Catalysed by tryptophan synthase alpha chain: HNV03_10485; tryptophan synthase beta chain: trpB.
* L-Methionine <=> S-Adenosyl-L-methionine. Orthophosphate + Diphosphate + S-Adenosyl-L-methionine <=> ATP + L-Methionine + H2O (R00177, EC 2.5.1.6). Catalysed by S-adenosylmethionine synthetase: HNV03_04120.
* ADP-glucose <=> Amylose. ADP-glucose + Amylose <=> ADP + Amylose (R02421, EC 2.4.1.21). Catalysed by starch synthase: HNV03_12105.

The pathway described above: Biosynthesis of secondary metabolites - Empedobacter stercoris
KEGG pathway este01110
Class: Pathway map
